Generated by homology with MetaCyc database (JunGeng/Microbiota-D3): superpathway of 5-aminoimidazole ribonucleotide biosynthesis
Organism: Eggerthella lenta DSM 2243
3 reactions and 5 genes.

1. phosphoribosylaminemdashglycine ligase;phosphoribosylglycinamidine synthetase;phosphoribosylglycinamide ligase, EC 6.3.4.13
   5-phospho-beta-D-ribosylamine + ATP + glycine -> N1-(5-phospho-beta-D-ribosyl)glycinamide + ADP + H+ + phosphate  (system)
   Genes: WP_009305615.1 or WP_009306440.1

2. phosphoribosylformylglycinamidine cyclo-ligase;phosphoribosylformylglycinamide cyclo-ligase;phosphoribosylaminoimidazole synthetase, EC 6.3.3.1
   2-(formamido)-N1-(5-phospho-beta-D-ribosyl)acetamidine + ATP -> 5-amino-1-(5-phospho-beta-D-ribosyl)imidazole + ADP + H+ + phosphate  (system)
   Genes: WP_009306440.1 or WP_009306441.1

3. amidophosphoribosyltransferase;phosphoribosylpyrophosphate amidotransferase, EC 2.4.2.14
   5-phospho-beta-D-ribosylamine + L-glutamate + diphosphate <-> L-glutamine + 5-phospho-alpha-D-ribose 1-diphosphate + H2O  (system)
   Genes: WP_015760116.1 or WP_015760135.1